# Phospholipid Biosynthesis CL(10:0/18:1(9Z)/10:0/18:1(9Z)) (SMP0557474)

Organism: Bacteroides stercoris ATCC 43183
Category: Metabolite Pathway / Metabolic
Propagated by homology from SMP0001771

## Description
Phospholipids are membrane components in E. coli. The major phospholipids of E. coli are phosphatidylethanolamine, phosphatidylglycerol, and cardiolipin. All phospholipids contain sn-glycerol-3-phosphate esterified with fatty acids at the sn-1 and sn-2 positions. The reaction starts from a glycerone phosphate (dihydroxyacetone phosphate) produced in glycolysis. The glycerone phosphate is transformed into an sn-glycerol 3-phosphate (glycerol 3 phosphate) by NADPH-driven glycerol-3-phosphate dehydrogenase. sn-Glycerol 3-phosphate is transformed to a 1-acyl-sn-glycerol 3-phosphate (lysophosphatidic acid). This can be achieved by an sn-glycerol-3-phosphate acyltransferase that interacts either with a long-chain acyl-CoA or with an acyl-[acp]. The 1-acyl-sn-glycerol 3-phosphate is transformed into a 1,2-diacyl-sn-glycerol 3-phosphate (phosphatidic acid) through a 1-acylglycerol-3-phosphate O-acyltransferase. This compound is then converted into a CPD-diacylglycerol through a CTP phosphatidate cytididyltransferase. CPD-diacylglycerol can be transformed either into an L-1-phosphatidylserine or an L-1-phosphatidylglycerol-phosphate through a phosphatidylserine synthase or a phosphatidylglycerophosphate synthase, respectively. The L-1-phosphatidylserine transforms into L-1-phosphatidylethanolamine through a phosphatidylserine decarboxylase. On the other hand, L-1-phosphatidylglycerol-phosphate gets transformed into an L-1-phosphatidyl-glycerol through a phosphatidylglycerophosphatase. These 2 products combine to produce a cardiolipin and an ethanolamine. The L-1 phosphatidyl-glycerol can also interact with cardiolipin synthase resulting in a glycerol and a cardiolipin.